blankName (saracardoso/Metabolic_Models): Artificial reactions
Organism: Homo sapiens
9 reactions.

1. MAR09725
   NADP+ [cytosol] + NADPH [nucleus] <=> NADP+ [nucleus] + NADPH [cytosol]

2. MAR00035
   (1aalpha,2beta,3alpha,11calpha)-1a,2,3,11c-tetrahydro-6,11-dimethylbenzo[6,7]phenanthro[3,4-b]oxirene-2,3-diol [cytosol] + (1R)-hydroxy-(2R)-glutathionyl-1,2-dihydronaphthalene [cytosol] + (1S)-hydroxy-(2S)-glutathionyl-1,2-dihydronaphthalene [cytosol] + 1,2-dihydroxy-3,4-epoxy-1,2,3,4-tetrahydronaphthalene [cytosol] + 1,2-naphthoquinone [cytosol] + 1,4-naphthoquinone [cytosol] + 1-naphthylamine [cytosol] + 1-nitro-5,6-dihydroxy-dihydronaphthalene [cytosol] + 1-nitro-5-glutathionyl-6-hydroxy-5,6-dihydronaphthalene [cytosol] + 1-nitro-5-hydroxy-6-glutathionyl-5,6-dihydronaphthalene [cytosol] + 1-nitro-7-glutathionyl-8-hydroxy-7,8-dihydronaphthalene [cytosol] + 1-nitro-7-hydroxy-8-glutathionyl-7,8-dihydronaphthalene [cytosol] + 2,2-dichloro-1,1-ethanediol [cytosol] + 2,3-dihydro-2-S-glutathionyl-3-hydroxy bromobenzene [cytosol] + 2-bromophenol [cytosol] + 3,4-dihydro-3-hydroxy-4-S-glutathionyl bromobenzene [cytosol] + 3-succinoylpyridine [cytosol] + 4-(methylnitrosamino)-1-(1-oxido-3-pyridinyl)-1-butanone [cytosol] + 4-(methylnitrosamino)-1-(3-pyridyl)-1-butanol glucuronide [cytosol] + 4-(methylnitrosamino)-1-(3-pyridyl-N-oxide)-1-butanol [cytosol] + 4,5-dihydro-4-hydroxy-5-S-glutathionyl-benzo[a]pyrene [cytosol] + 4-bromo-3,5-cyclohexadiene-1,2-dione [cytosol] + 6-[2,3-dihydroxy-1-(hydroxymethyl)propyl]-1,2-dihydro-7-hydroxy-9-methoxy-cyclopenta[c][1]benzopyran-3,4-dione [cytosol] + 7,8-dihydro-7-hydroxy-8-S-glutathionyl-benzo[a]pyrene [cytosol] + 7-hydroxymethyl-12-methylbenz[a]anthracene sulfate [cytosol] + 9-hydroxybenzo[a]pyrene-4,5-oxide [cytosol] + aflatoxin B1-endo-8,9-epoxide [cytosol] + aflatoxin B1-exo-8,9-epoxide-GSH [cytosol] + aflatoxin M1-8,9-epoxide [cytosol] + aflatoxin Q1 [cytosol] + benzo[a]pyrene-7,8-dihydrodiol-9,10-oxide [cytosol] + dichloroacetate [cytosol] + gamma-hydroxy-3-pyridinebutanoate [cytosol] + 2 hydrobromic acid [cytosol] + hydrochloride [cytosol] + nitrogen [cytosol] + NNAL-N-glucuronide [cytosol] + N-nitrosomethanamine [cytosol] + S-(1,2-dichlorovinyl)glutathione [cytosol] + S-(2,2-dichloro-1-hydroxy)ethyl glutathione [cytosol] + S-(2-hydroxyethyl)glutathione [cytosol] + trans-5,6-dihydro-5,6-dihydroxy-7,12-dimethylbenz[a]anthracene [cytosol] + trichloroethanol glucuronide [cytosol] => xenobiotics [extracellular]

3. MAR00036
   (11R)-HPETE [cytosol] + (13E)-11alpha-hydroxy-9,15-dioxoprost-13-enoate [cytosol] + (13E)-tetranor-16-carboxy-LTE4 [peroxisome] + (18R)-hydroxy-(5Z,8Z,11Z,14Z,16E)-eicosapentaenoic acid [cytosol] + 10,11-dihydro-12R-hydroxy-LTC4 [cytosol] + 10,11-dihydro-12R-hydroxy-LTC4 [mitochondria] + 10,11-dihydro-12R-hydroxy-LTC4 [peroxisome] + 10-HETE [cytosol] + 10-HETE [endoplasmic reticulum] + 10-hydroxy-octadec-(12Z)-enoate-9-beta-D-glucuronide [cytosol] + 10-hydroxy-octadec-(12Z)-enoate-9-beta-D-glucuronide [endoplasmic reticulum] + 11,12,15-THETA [cytosol] + 11,12-DHET [cytosol] + 11,12-dihydroxy-(5E,7E,9E,14Z)-eicosatetraenoate [cytosol] + 11,14,15-THETA [cytosol] + 11,15-cyclo-8,12,14-trihydroxy-(5Z,9E)-eicosadienoic acid [cytosol] + 11beta-hydroxyandrost-4-ene-3,17-dione [cytosol] + 11beta-hydroxyandrost-4-ene-3,17-dione [mitochondria] + 11beta-hydroxyandrost-4-ene-3,17-dione [endoplasmic reticulum] + 11-dehydro-thromboxane B2 [cytosol] + 11-HETE [cytosol] + 11-HpODE [cytosol] + 11-trans-LTE4 [cytosol] + 12(R)-HPETE [cytosol] + 12(S)-HHT [cytosol] + 12,20-diHETE [cytosol] + 12,20-diHETE [endoplasmic reticulum] + 12,20-dioxo-LTB4 [cytosol] + 12-epi-LTB4 [cytosol] + 12-hetre [cytosol] + 12-hydroperoxyeicosatetraenoate-glyceryl-ester [cytosol] + 12-hydroxy-13-O-D-glucuronoside-octadec-(9Z)-enoate [cytosol] + 12-hydroxy-13-O-D-glucuronoside-octadec-(9Z)-enoate [endoplasmic reticulum] + 12-hydroxy-arachidonate [endoplasmic reticulum] + 12-O-D-glucuronoside-13-hydroxyoctadec-(9Z)-enoate [cytosol] + 12-O-D-glucuronoside-13-hydroxyoctadec-(9Z)-enoate [endoplasmic reticulum] + 12-oxo-10,11-dihydro-20-COOH-LTB4 [cytosol] + 12-oxo-10,11-dihydro-20-COOH-LTB4 [endoplasmic reticulum] + 12-oxo-c-LTB3 [endoplasmic reticulum] + 12-oxoETE [cytosol] + 13(S)-HODE [cytosol] + 13,14-dihydro-15-keto-PGD2 [cytosol] + 13,14-dihydro-lipoxin A4 [cytosol] + 13-cis-retinoyl-beta-D-glucuronide [endoplasmic reticulum] + 13-HETE [cytosol] + 14,15-DHET [cytosol] + 14,15-EET [endoplasmic reticulum] + 15(S)-HEPE [cytosol] + 15(S)-HETrE [cytosol] + 15-deoxy-delta-12,14-PGD2 [cytosol] + 15-deoxy-delta-12,14-PGJ2 [cytosol] + 15-deoxy-PGD2 [cytosol] + 15-epi-lipoxin A4 [cytosol] + 15-epi-lipoxin A4 [peroxisome] + 15-epi-lipoxin A4 [endoplasmic reticulum] + 15-epi-lipoxin A5 [cytosol] + 15-epi-lipoxin A5 [peroxisome] + 15-epi-lipoxin A5 [endoplasmic reticulum] + 15-epi-lipoxin B4 [cytosol] + 15-epi-lipoxin B4 [peroxisome] + 15-epi-lipoxin B4 [endoplasmic reticulum] + 15-epi-lipoxin B5 [cytosol] + 15-epi-lipoxin B5 [peroxisome] + 15-epi-lipoxin B5 [endoplasmic reticulum] + 15-keto-prostaglandin F2alpha [cytosol] + 15-oxo-prostaglandin E2-glyceryl ester [cytosol] + 16(R)-HETE [cytosol] + 16,18-oxo-18-CoA-dinor-LTE4 [peroxisome] + 17-HETE [cytosol] + 18-COOH-LTB4 [mitochondria] + 18-COOH-LTE4 [peroxisome] + 18-HETE [cytosol] + 18-hydroxy-arachidonate [endoplasmic reticulum] + 19(S)-HETE [cytosol] + 20-hydroxy-5S-HETE [cytosol] + 20-hydroxy-LTB5 [cytosol] + 20-hydroxy-LTB5 [endoplasmic reticulum] + 20-OH-hepoxilin A3 [cytosol] + 20-OH-hepoxilin A3 [endoplasmic reticulum] + 20-trihydroxy-LTB4 [cytosol] + 3(S),10(R)-OH-octadeca-6-trans-4,12-cis-trienoate [mitochondria] + 3(S),10(R)-OH-octadeca-6-trans-4,12-cis-trienoate [peroxisome] + 5(S),6(S)-epoxy-15(R)-HEPE [nucleus] + 5(S)-HEPE [peroxisome] + 5(S)-HpEPE [nucleus] + 5,12,18R-TriHEPE [cytosol] + 5,12,20-TriHETE [cytosol] + 5,12-dihydroxy-(6E)-LTB5 [cytosol] + 5,15-DiHETE [cytosol] + 5,6-DHET [cytosol] + 5,6-EET [endoplasmic reticulum] + 5,6-epoxy-(8Z)-tetradecenoic acid [cytosol] + 5-oxo-12(R)-hydroxy-eicosa-(8E,10E,14Z)-trienoyl-CoA [cytosol] + 5-oxo-12(R)-hydroxy-eicosa-(8E,10E,14Z)-trienoyl-CoA [endoplasmic reticulum] + 5-oxo-12(S)-hydroxy-eicosa-(8E,10E,14Z)-trienoyl-CoA [cytosol] + 5-oxo-12(S)-hydroxy-eicosa-(8E,10E,14Z)-trienoyl-CoA [endoplasmic reticulum] + 6,7-dihydro-12-epi-LTB4 [cytosol] + 6,7-dihydro-12-epi-LTB4 [mitochondria] + 6,7-dihydro-12-epi-LTB4 [peroxisome] + 6,7-dihydro-LTB4 [cytosol] + 6,7-dihydro-LTB4 [mitochondria] + 6,7-dihydro-LTB4 [peroxisome] + 6,7-dihydro-LTB4 [endoplasmic reticulum] + 6-oxo-prostaglandin E1 [cytosol] + 6-oxo-prostaglandin F1alpha [endoplasmic reticulum] + 6-trans-12-epi-LTB4 [cytosol] + 6-trans-12-epi-LTB4 [mitochondria] + 6-trans-12-epi-LTB4 [peroxisome] + 6-trans-LTB4 [cytosol] + 6-trans-LTB4 [mitochondria] + 6-trans-LTB4 [peroxisome] + 7-HETE [cytosol] + 8(S)-HETE [cytosol] + 8,9-DHET [cytosol] + 8,9-EET [endoplasmic reticulum] + 8,9-epoxy-(5Z)-tetradecenoic acid [cytosol] + 8-HETE [cytosol] + 9-HETE [cytosol] + hepoxilin A3-c [cytosol] + hepoxilin A3-c [peroxisome] + leukotriene D5 [cytosol] + lipoxin A4 [nucleus] + lipoxin A4 [peroxisome] + lipoxin A4 [endoplasmic reticulum] + lipoxin B4 [peroxisome] + lipoxin B4 [endoplasmic reticulum] + malonic-dialdehyde [cytosol] + N-acetyl-LTE4 [cytosol] + N-acetyl-LTE4 [nucleus] + omega-carboxy-trinor-LTB4 [mitochondria] + omega-carboxy-trinor-LTB4 [peroxisome] + prostaglandin E2 [endoplasmic reticulum] + prostaglandin E3 [nucleus] + prostaglandin H1 [endoplasmic reticulum] + prostaglandin J2 [endoplasmic reticulum] + prostaglandin-PGB2-glyceryl ester [cytosol] + prostaglandin-PGE2-1-glyceryl ester [cytosol] + prostaglandin-PGE2-3-glyceryl ester [cytosol] + S-(11-hydroxy-9-deoxy-delta12-PGD2)-glutathione [cytosol] + S-(11-OH-9-deoxy-delta9,12-PGD2)-glutathione [cytosol] + S-(PGA1)-glutathione [cytosol] + S-(PGA2)-glutathione [cytosol] + S-(PGJ2)-glutathione [cytosol] + trioxilin A3 [cytosol] + trioxilin A3 [peroxisome] + trioxilin A3 [endoplasmic reticulum] + trioxilin B3 [cytosol] => arachidonate derivatives [extracellular]

4. MAR00037
   16alpha-hydroxyestrone [cytosol] + 16alpha-hydroxyestrone [endoplasmic reticulum] + 19-hydroxytestosterone [endoplasmic reticulum] + 21-hydroxyallopregnanolone [cytosol] + 27alpha-hydroxy-7-dehydrocholesterol [cytosol] + 2-hydroxy-17beta-estradiol-1-S-glutathione [cytosol] + 2-hydroxy-17beta-estradiol-1-S-glutathione [mitochondria] + 2-hydroxy-17beta-estradiol-1-S-glutathione [peroxisome] + 2-hydroxy-17beta-estradiol-1-S-glutathione [endoplasmic reticulum] + 2-hydroxy-17beta-estradiol-4-S-glutathione [cytosol] + 2-hydroxy-17beta-estradiol-4-S-glutathione [mitochondria] + 2-hydroxy-17beta-estradiol-4-S-glutathione [peroxisome] + 2-hydroxy-17beta-estradiol-4-S-glutathione [endoplasmic reticulum] + 2-hydroxy-3-methoxy-17beta-estradiol [cytosol] + 2-hydroxy-3-methoxyestrone [cytosol] + 2-hydroxyestradiol-17beta [lysosome] + 2-hydroxyestradiol-17beta [endoplasmic reticulum] + 2-hydroxyestrone-1-S-glutathione [cytosol] + 2-hydroxyestrone-1-S-glutathione [mitochondria] + 2-hydroxyestrone-1-S-glutathione [peroxisome] + 2-hydroxyestrone-1-S-glutathione [endoplasmic reticulum] + 2-hydroxyestrone-4-S-glutathione [cytosol] + 2-hydroxyestrone-4-S-glutathione [mitochondria] + 2-hydroxyestrone-4-S-glutathione [peroxisome] + 2-hydroxyestrone-4-S-glutathione [endoplasmic reticulum] + 2-methoxyestradiol-17beta [cytosol] + 2-methoxyestrone [cytosol] + 2-methoxyestrone [endoplasmic reticulum] + 3alpha,7alpha,12alpha,25-tetrahydroxy-5beta-cholestane-24-one [endoplasmic reticulum] + 3alpha-hydroxy-5alpha-pregnan-20-one [cytosol] + 3-monoiodo-L-thyronine [endoplasmic reticulum] + 3-O-methyldopa [cytosol] + 4-(2-amino-3-hydroxyphenyl)-4-oxobutanoic acid-O-glucoside [cytosol] + 4-(methylnitrosamino)-1-(1-oxido-3-pyridinyl)-1-butanone [cytosol] + 4,6,7-trihydroxy-1,2,3,4-tetrahydroisoquinoline [cytosol] + 4,6-dihydroxyquinoline [cytosol] + 4,8-dihydroxyquinoline [cytosol] + 4-hydroxy-17beta-estradiol-2-S-glutathione [cytosol] + 4-hydroxy-17beta-estradiol-2-S-glutathione [mitochondria] + 4-hydroxy-17beta-estradiol-2-S-glutathione [peroxisome] + 4-hydroxy-17beta-estradiol-2-S-glutathione [endoplasmic reticulum] + 4-hydroxy-2-nonenal [cytosol] + 4-hydroxyestrone-2-S-glutathione [cytosol] + 4-hydroxyestrone-2-S-glutathione [mitochondria] + 4-hydroxyestrone-2-S-glutathione [peroxisome] + 4-hydroxyestrone-2-S-glutathione [endoplasmic reticulum] + 4-methoxy-17beta-estradiol [cytosol] + 4-methoxyestrone [cytosol] + estrone-2,3-semiquinone [endoplasmic reticulum] + estrone-3,4-semiquinone [endoplasmic reticulum] + methaneselenol [cytosol] => steroids [extracellular]

5. Protein pool for biomass reaction
   0.0721 glycyl-tRNA(gly) + 0.0801 L-alanyl-tRNA(ala) + 0.0512 L-arginyl-tRNA(arg) + 0.0375 L-asparaginyl-tRNA(asn) + 0.0556 L-aspartyl-tRNA(asp) + 0.0183 L-cysteinyl-tRNA(cys) + 0.0428 L-glutaminyl-tRNA(gln) + 0.0783 L-glutamyl-tRNA(glu) + 0.0228 L-histidyl-tRNA(his) + 0.0442 L-isoleucyl-tRNA(ile) + 0.0911 L-leucyl-tRNA(leu) + 0.0719 L-lysyl-tRNA(lys) + 0.0222 L-methionyl-tRNA(met) + 0.0368 L-phenylalanyl-tRNA(phe) + 0.051 L-prolyl-tRNA(pro) + 0.0661 L-seryl-tRNA(ser) + 0.0535 L-threonyl-tRNA(thr) + 0.0098 L-tryptophanyl-tRNA(trp) + 0.0281 L-tyrosyl-tRNA(tyr) + 0.0667 L-valyl-tRNA(val) => 0.0801 tRNA(ala) + 0.0512 tRNA(arg) + 0.0375 tRNA(asn) + 0.0556 tRNA(asp) + 0.0183 tRNA(cys) + 0.0428 tRNA(gln) + 0.0783 tRNA(glu) + 0.0721 tRNA(gly) + 0.0228 tRNA(his) + 0.0442 tRNA(ile) + 0.0911 tRNA(leu) + 0.0719 tRNA(lys) + 0.0222 tRNA(met) + 0.0368 tRNA(phe) + 0.051 tRNA(pro) + 0.0661 tRNA(ser) + 0.0535 tRNA(thr) + 0.0098 tRNA(trp) + 0.0281 tRNA(tyr) + 0.0667 tRNA(val) + protein pool biomass  (cytosol)

6. Generic human cell biomass reaction
   45 ATP [cytosol] + 0.0267 DNA [nucleus] + 45 H2O [cytosol] + 0.1124 RNA [cytosol] + 0.4062 glycogen [cytosol] + 0.0012 cofactor pool biomass [cytosol] + 5.3375 protein pool biomass [cytosol] + 0.2212 lipid pool biomass [cytosol] + 0.4835 metabolite pool biomass [cytosol] => 45 H+ [cytosol] + 45 Pi [cytosol] + biomass [cytosol]

7. Lipid pool for biomass reaction
   0.1155 cholesterol + 0.0115 cholesterol-ester pool + 0.0205 CL pool + 0.5029 PC-LD pool + 0.1905 PE-LD pool + 0.0692 PI pool + 0.019 PS-LD pool + 0.0613 SM pool + 0.0096 PG-CL pool => lipid pool biomass  (cytosol)

8. Small metabolite pool for biomass reaction
   0.0043 (S)-dihydroorotate + 0.0014 2,3-bisphospho-D-glycerate + 0.0022 3-phospho-D-glycerate + 0.0025 3-phosphoserine + 0.0002 acetyl-CoA + 0.0033 ADP + 0.0046 AKG + 0.0404 alanine + 0.0002 AMP + 0.0015 arginine + 0.0012 asparagine + 0.0865 aspartate + 0.0271 ATP + 0.0034 citrate + 0.0234 CoA + 0.0052 CTP + 0.0005 cysteine + 0.0001 dAMP + 0.0002 dCMP + 0.0094 DHAP + 0.0088 fructose-1,6-bisphosphate + 0.0006 fructose-6-phosphate + 0.0028 fumarate + 0.0008 GAP + 0.0002 GDP + 0.0039 glucose-6-phosphate + 0.3694 glutamate + 0.0998 glutamine + 0.0215 glycine + 0.0001 GMP + 0.0179 GSH + 0.0001 GSSG + 0.0039 GTP + 0.0024 histidine + 0.0002 isocitrate + 0.0102 isoleucine + 0.0102 leucine + 0.0029 lysine + 0.0081 malate + 0.0037 methionine + 0.0029 NAD+ + 0.0004 NADH + 0.0002 NADP+ + 0.0004 NADPH + 0.0049 phenylalanine + 0.0102 phenylpyruvate + 0.0071 proline + 0.034 pyruvate + 0.0002 ribose-5-phosphate + 0.0282 serine + 0.0388 threonine + 0.001 tryptophan + 0.0054 tyrosine + 0.0008 UDP + 0.0088 UDP-glucose + 0.0006 UDP-glucuronate + 0.052 UDP-N-acetylglucosamine + 0.0102 UTP + 0.0088 valine => metabolite pool biomass  (cytosol)

9. Cofactors and vitamins pool for biomass reaction
   0.0345 11-cis-retinol [cytosol] + 0.0172 18-hydroxy-all-trans-retinoate [cytosol] + 0.0172 18-hydroxy-all-trans-retinoate [endoplasmic reticulum] + 0.0172 24-oxo-1alpha,23,25-trihydroxyvitamin D3 [cytosol] + 0.0172 24-oxo-1alpha,23,25-trihydroxyvitamin D3 [mitochondria] + 0.0172 25-hydroxyvitamin D3-26,23-lactone [cytosol] + 0.0172 25-hydroxyvitamin D3-26,23-lactone [mitochondria] + 0.0345 3-carboxy-alpha-chromanol [cytosol] + 0.0172 4-hydroxyvitamin A1 [cytosol] + 0.0172 4-hydroxyvitamin A1 [endoplasmic reticulum] + 0.0172 4-OH-13-cis-retinal [cytosol] + 0.0172 4-OH-13-cis-retinal [endoplasmic reticulum] + 0.0172 4-OH-retinal [cytosol] + 0.0172 4-OH-retinal [endoplasmic reticulum] + 0.0345 4-oxo-13-cis-retinoate [endoplasmic reticulum] + 0.0172 4-oxo-9-cis-retinal [cytosol] + 0.0172 4-oxo-9-cis-retinal [endoplasmic reticulum] + 0.0172 4-oxo-9-cis-retinoyl-beta-glucuronide [cytosol] + 0.0172 4-oxo-9-cis-retinoyl-beta-glucuronide [endoplasmic reticulum] + 0.0172 4-oxo-all-trans-retinoate [cytosol] + 0.0172 4-oxo-all-trans-retinoate [endoplasmic reticulum] + 0.0345 4-oxoretinol [cytosol] + 0.0345 5,8-epoxy-13-cis-retinoate [cytosol] + 0.0345 9-cis-retinol [cytosol] + 0.0345 biotin [cytosol] + 0.0345 cobamide-coenzyme [mitochondria] + 0.0345 FADH2 [cytosol] + 0.0345 gamma-CEHC-glucuronide [cytosol] + 0.0345 heme [mitochondria] + 0.0345 L-carnitine [cytosol] + 0.0345 lipoic acid [cytosol] + 0.0345 N-retinylidene-N-retinylethanolamine [cytosol] + 0.0345 pyridoxal-phosphate [cytosol] + 0.0345 riboflavin [cytosol] + 0.0345 tetrahydrobiopterin [cytosol] + 0.0345 THF [cytosol] + 0.0345 thiamin-PP [cytosol] + 0.0345 ubiquinol [mitochondria] => cofactor pool biomass [cytosol]